pyruvate fermentation to ethanol II in Roseicyclus elongatus
Subsystem of Roseibacterium-elongatum (paromita98/RECONSTRUCTION-OF-GENOME-SCALE-METABOLIC-MODEL), a genome-scale metabolic model of Roseicyclus elongatus. It holds 18 reactions and 2 genes.

1. pyruvate:thiamin diphosphate acetaldehydetransferase (decarboxylating), EC 2.2.1.6, 4.1.3.18
   H+ + Pyruvate + TPP -> CO2 + 2-Hydroxyethyl-ThPP  (cytosol)
   Genes: NZ_CP004372_1_2994603_2996321

2. Ethanol:NAD+ oxidoreductase, EC 1.1.1.1
   NAD + Ethanol <-> H+ + NADH + Acetaldehyde  (cytosol)

3. Glycerol:NAD+ oxidoreductase, EC 1.1.1.1
   NAD + Glycerol <-> H+ + NADH + D-Glyceraldehyde  (cytosol)

4. Retinol:NAD+ oxidoreductase, EC 1.1.1.105
   NAD + Retinol <-> H+ + NADH + Retinal  (cytosol)
   Genes: NZ_CP004372_1_1499462_1498662

5. Propane-1,3-diol:NAD+ 1-oxidoreductase, EC 1.1.1.1
   H+ + NADH + Propanal <-> NAD + Optal  (cytosol)

6. Phenylethylalcohol:NAD+ oxidoreductase, EC 1.1.1.1
   NAD + 2-phenylethanol <-> H+ + NADH + alpha-Tolualdehyde  (cytosol)

7. 4-Hydroxyphenylethanol:NAD+ oxidoreductase, EC 1.1.1.1
   NAD + Tyrosol <-> H+ + NADH + 4-Hydroxyphenylacetaldehyde  (cytosol)

8. rxn03282, EC 1.1.1.1
   NAD + 5beta-Cholestane-3alpha,7alpha,26-triol <-> H+ + NADH + 3alpha,7alpha-Dihydroxy-5beta-cholestan-26-al  (cytosol)

9. 3,4-Dihydroxyphenylethyleneglycol:NAD+ oxidoreductase, EC 1.1.1.1
   NAD + 3,4-Dihydroxyphenylethyleneglycol <-> H+ + NADH + 3,4-Dihydroxymandelaldehyde  (cytosol)

10. 3-Methylbutanol:NAD(P) oxidoreductase, EC 1.1.1.1
   NAD + Isoamyl alcohol <-> H+ + NADH + 3-Methylbutanal  (cytosol)

11. 1-hydroxymethylnaphthalene:NAD+ oxidoreductase, EC 1.1.1.1
   NAD + 1-Naphthalenemethanol <-> H+ + NADH + 1-Naphthaldehyde  (cytosol)

12. (2-naphthyl)methanol:NAD+ oxidoreductase, EC 1.1.1.1
   NAD + (2-Naphthyl)methanol <-> H+ + NADH + 2-Naphthaldehyde  (cytosol)

13. Trichloroethanol:NAD+ oxidoreductase, EC 1.1.1.1
   H+ + NADH + Chloral hydrate -> H2O + NAD + Trichloroethanol  (cytosol)

14. alcophosphamide:NAD+ oxidoreductase, EC 1.1.1.1
   H+ + NADH + Aldophosphamide <-> NAD + Alcophosphamide  (cytosol)

15. 2-phenyl-1,3-propanediol monocarbamate:NAD+ oxidoreductase, EC 1.1.1.1
   NAD + 2-Phenyl-1,3-propanediol monocarbamate <-> H+ + NADH + 3-Carbamoyl-2-phenylpropionaldehyde  (cytosol)

16. 4-hydroxy-5-phenyltetrahydro-1,3-oxazin-2-one:NAD+ oxidoreductase, EC 1.1.1.1
   NAD + 4-Hydroxy-5-phenyltetrahydro-1,3-oxazin-2-one <-> H+ + NADH + 5-Phenyl-1,3-oxazinane-2,4-dione  (cytosol)

17. trans-3-Chloro-2-propene-1-ol:NAD+ oxidoreductase, EC 1.1.1.1
   NAD + trans-3-Chloro-2-propene-1-ol <-> H+ + NADH + 3-Chloroallyl aldehyde  (cytosol)

18. cis-3-Chloro-2-propene-1-ol:NAD+ oxidoreductase, EC 1.1.1.1
   NAD + cis-3-Chloro-2-propene-1-ol <-> H+ + NADH + cis-3-Chloroallyl aldehyde  (cytosol)

Genes: NZ_CP004372_1_2994603_2996321, NZ_CP004372_1_1499462_1498662